Path2Models BMID000000142139: Biosynthesis of type II polyketide products
Organism: Cronobacter sakazakii SP291
1 reaction and 2 genes.
The model assigns no subsystems; reactions are grouped by the KEGG pathway of their KEGG reaction, so a group may be only a fragment of its pathway. Arrows are two-way because the pipeline did not curate directions.

1. FMNH2:NAD+ oxidoreductase (MNXR55427_i), EC 1.5.1.-, 1.5.1.29, 1.5.1.39, 1.5.1.41, 1.5.1.42
   2 H(+) + NADH(2-) + flavin mononucleotide ⇌ FMNH2 + NAD(+)  (intracellular)
   Genes: CSSP291_17205 or CSSP291_11205
   KEGG R05705